Model Exported from COBRA Toolbox (duartetorreserick/Genome-scale_metabolic_reconstruction): linamarin biosynthesis
Organism: an organism or community that the file does not name
6 reactions.
The model file names no subsystems; reactions are grouped by the subsystem or pathway that their identifiers have in BiGG, VMH, KEGG or MetaCyc, so a group may be only a fragment of its pathway.

- L-valine + NADPH + oxygen => NADP+ + N-hydroxy-L-valine_c + H2O in the cytosol. CYP79D1, no gene assigned.
- N-hydroxy-L-valine_c + NADPH + oxygen => NADP+ + N,N-dihydroxy-L-valine_c + H2O in the cytosol. CYP79D1, no gene assigned.
- N,N-dihydroxy-L-valine_c + H+ => (E)-2-methylpropanal-oxime + CO2 + H2O in the cytosol. CYP79D1, no gene assigned.
- (E)-2-methylpropanal-oxime => (Z)-2-methylpropanal-oxime in the cytosol. 2-methylpropanal-oxime cis-trans isomerase, no gene assigned.
- (Z)-2-methylpropanal-oxime => isobutyronitrile + H2O in the cytosol. RXN-5081, no gene assigned.
- isobutyronitrile + NADPH + oxygen => 2-hydroxy-2-methylpropanenitrile + NADP+ + H2O in the cytosol. RXN-5082, no gene assigned.